A KEGG organism pathway
Organism: Cedecea neteri M006 (Prokaryotes > Bacteria > Enterobacteria > Cedecea)
The steps and any description are KEGG's general ones. This genome's genes are matched to them by orthology.

## Reactions
UDP-glucose => UDP-glucuronate. UDP-glucose + H2O + 2 NAD+ <=> UDP-glucuronate + 2 NADH + 2 H+ (R00286, EC 1.1.1.22). Catalysed by UDPglucose 6-dehydrogenase: LH23_18445.
Ascorbate => L-Ascorbate 6-phosphate. Protein N(pi)-phospho-L-histidine + Ascorbate <=> Protein histidine + L-Ascorbate 6-phosphate (R07671, EC 2.7.1.194). Catalysed by ascorbate PTS system EIIA or EIIAB component: LH23_21695; ascorbate PTS system EIIB component: LH23_21690; ascorbate PTS system EIIC component: LH23_21685.
D-Glucuronolactone <=> D-Glucarate. D-Glucuronolactone + NAD+ + 2 H2O <=> D-Glucarate + NADH + H+ (R02957, EC 1.2.1.3). Catalysed by aldehyde dehydrogenase (NAD+): LH23_16295.
2,5-Dioxopentanoate <=> 2-Oxoglutarate. 2,5-Dioxopentanoate + NADP+ + H2O <=> 2-Oxoglutarate + NADPH + H+ (R00264, EC 1.2.1.3). Catalysed by aldehyde dehydrogenase (NAD+): LH23_16295.

Name of this pathway: Ascorbate and aldarate metabolism - Cedecea neteri M006
KEGG pathway cem00053
Class: Metabolism > Carbohydrate metabolism
